KBase model GCF_000026605.1: Terpenoid backbone biosynthesis
Organism: Streptococcus equi subsp. zooepidemicus
10 reactions and 7 genes.
The model file names no subsystems; reactions are grouped by the subsystem or pathway that their identifiers have in BiGG, VMH, KEGG or MetaCyc, so a group may be only a fragment of its pathway.

1. ATP:4-(Cytidine 5'-diphospho)-2-C-methyl-D-erythritol 2-phosphotransferase (rxn03908_c0), EC 2.7.1.148
   ATP + 4--cytidine5-diphospho-2-C-methyl-D-erythritol <-> ADP + H+ + 2-phospho-4--cytidine5-diphospho-2-C-methyl-D-erythritol  (cytosol)
   Genes: SZO_RS00590

2. (R)-Mevalonate:NADP+ oxidoreductase (CoA acylating) (rxn01501_c0), EC 1.1.1.34
   2 NADPH + 2 H+ + HMG-CoA -> 2 NADP + CoA + Mevalonic acid  (cytosol)

3. ATP:(R)-mevalonate 5-phosphotransferase (rxn01607_c0), EC 2.7.1.36
   ATP + Mevalonic acid <-> ADP + H+ + 5-phosphomevalonate  (cytosol)
   Genes: SZO_RS04680

4. ATP:(R)-5-phosphomevalonate phosphotransferase (rxn02322_c0), EC 2.7.4.2
   ATP + H+ + 5-phosphomevalonate <-> ADP + 5-diphosphomevalonate  (cytosol)
   Genes: SZO_RS04690

5. ATP:(R)-5-diphosphomevalonate carboxy-lyase (adding ATP; isopentenyl-diphosphate-forming) (rxn00829_c0), EC 4.1.1.33
   ATP + 5-diphosphomevalonate -> ADP + Phosphate + CO2 + Isopentenyldiphosphate  (cytosol)
   Genes: SZO_RS04685

6. Isopentenyl-diphosphate delta3-delta2-isomerase (rxn00830_c0), EC 5.3.3.2
   Isopentenyldiphosphate <-> DMAPP  (cytosol)
   Genes: SZO_RS04695

7. Dimethylallyl-diphosphate:isopentenyl-diphosphate (rxn01213_c0), EC 2.5.1.1
   Isopentenyldiphosphate + DMAPP -> PPi + H+ + Geranyldiphosphate  (cytosol)
   Genes: SZO_RS07170

8. Geranyl-diphosphate:isopentenyl-diphosphate geranyltrans-transferase (rxn01466_c0), EC 2.5.1.10
   Isopentenyldiphosphate + Geranyldiphosphate -> PPi + H+ + Farnesyldiphosphate  (cytosol)
   Genes: SZO_RS07170

9. Undecaprenyl diphosphate synthase (rxn09345_c0), EC 2.5.1.31
   8 Isopentenyldiphosphate + Farnesyldiphosphate <-> 8 PPi + 8 H+ + Bactoprenyl diphosphate  (cytosol)
   Genes: SZO_RS01170

10. (2E,6E)-farnesyl-diphosphate:isopentenyl-diphosphate farnesyltranstransferase (adding 3 isopentenyl units) (rxn13477_c0), EC 2.5.1.83
   3 Isopentenyldiphosphate + Farnesyldiphosphate -> 3 PPi + 3 H+ + all-trans-Hexaprenyl diphosphate  (cytosol)

Genes: SZO_RS04695, SZO_RS00590, SZO_RS04685, SZO_RS04680, SZO_RS07170, SZO_RS04690, SZO_RS01170